A KEGG organism pathway
Organism: Microbacterium sp. Nx66 (Prokaryotes > Bacteria > Actinomycetota > Microbacterium)
Projected from a reference pathway through KEGG orthologs, so not all of it need apply to this organism.
Only part of this genome's gene assignments is listed here.

[Genes]
* ligA (MICNX66_1612): DNA ligase (NAD+) [K01972; EC 6.5.1.2]
* dnaE (MICNX66_2099): DNA polymerase III subunit alpha [K02337; EC 2.7.7.7]
* dnaN (MICNX66_0002): DNA polymerase III subunit beta [K02338; EC 2.7.7.7]
* xseA (MICNX66_1106): exodeoxyribonuclease VII large subunit [K03601; EC 3.1.11.6]
* xseB (MICNX66_1105): exodeoxyribonuclease VII small subunit [K03602; EC 3.1.11.6]

The pathway described above: Mismatch repair - Microbacterium sp. Nx66
KEGG pathway minx03430
Class: Genetic Information Processing > Replication and repair
